Histidine metabolism in Lacticaseibacillus rhamnosus
Subsystem of Lactobacillus rhamnosus strain Lrh9 (Tjmoutinho/Lactobacillus), a genome-scale metabolic model of Lacticaseibacillus rhamnosus. It holds 15 reactions and 15 genes.
The model file names no subsystems; reactions are grouped by the subsystem or pathway that their identifiers have in BiGG, VMH, KEGG or MetaCyc, so a group may be only a fragment of its pathway.

1. 5-Amino-2-oxopentanoate:2-oxoglutarate aminotransferase, EC 2.6.1.9
   2-Oxoglutarate + L-histidinol-phosphate <=> L-Glutamate + imidazole acetol-phosphate  (cytosol)
   Genes: 47715_._150_._peg_._2358 or 47715_._150_._peg_._2369

2. N-Formyl-L-glutamate amidohydrolase, EC 3.5.1.68
   H2O + N-Formyl-L-glutamate <=> L-Glutamate + Formate  (cytosol)
   Genes: 47715_._150_._peg_._1870

3. N-Formimino-L-glutamate formiminohydrolase, EC 3.5.3.8
   L-Glutamate + Formamide => H2O + N-Formimino-L-glutamate  (cytosol)
   Genes: 47715_._150_._peg_._2899

4. 5-Formiminotetrahydrofolate:L-glutamate N-formiminotransferase, EC 2.1.2.5
   L-Glutamate + 5-Formiminotetrahydrofolate <=> Tetrahydrofolate + N-Formimino-L-glutamate  (cytosol)
   Genes: 47715_._150_._peg_._1040

5. N-Formyl-L-aspartate amidohydrolase, EC 3.5.1.15, 3.5.1.8
   H2O + N-Formyl-L-aspartate <=> L-Aspartate + Formate  (cytosol)
   Genes: 47715_._150_._peg_._805

6. 1-(5-phospho-D-ribosyl)-ATP:diphosphate phospho-alpha-D-ribosyl-transferase, EC 2.4.2.17
   ATP + PRPP => PPi + H+ + Phosphoribosyl-ATP  (cytosol)
   Genes: 47715_._150_._peg_._2368

7. Phosphoribosyl-ATP pyrophosphohydrolase, EC 3.6.1.31
   H2O + Phosphoribosyl-ATP => PPi + 2 H+ + Phosphoribosyl-AMP  (cytosol)
   Genes: (47715_._150_._peg_._2359 or 47715_._150_._peg_._2360) and 47715_._150_._peg_._2360

8. 1-(5-phospho-D-ribosyl)-AMP 1,6-hydrolase, EC 3.5.4.19
   H2O + Phosphoribosyl-AMP <=> phosphoribosylformiminoaicar-phosphate  (cytosol)
   Genes: (47715_._150_._peg_._2359 or 47715_._150_._peg_._2360) and 47715_._150_._peg_._2360

9. N-(5'-Phospho-D-ribosylformimino)-5-amino-1- (5''-phospho-D-ribosyl)-4-imidazolecarboxamide ketol-isomerase, EC 5.3.1.16
   H+ + phosphoribosylformiminoaicar-phosphate <=> phosphoribulosylformimino-AICAR-phosphate  (cytosol)
   Genes: 47715_._150_._peg_._2362

10. Imidazole-glycerol-3-phosphate synthase, EC 2.4.2.-, 4.1.3.-, 4.3.2.10
   L-Glutamine + phosphoribulosylformimino-AICAR-phosphate => L-Glutamate + 2 H+ + D-erythro-imidazol-glycerol-phosphate + AICAR  (cytosol)
   Genes: 47715_._150_._peg_._2361

11. D-erythro-1-(Imidazol-4-yl)glycerol 3-phosphate hydro-lyase, EC 4.2.1.19
   D-erythro-imidazol-glycerol-phosphate => H2O + imidazole acetol-phosphate  (cytosol)
   Genes: 47715_._150_._peg_._2364

12. L-Histidinol-phosphate phosphohydrolase, EC 3.1.3.15
   H2O + L-histidinol-phosphate => Phosphate + L-Histidinol  (cytosol)
   Genes: 47715_._150_._peg_._182

13. L-Histidinol:NAD+ oxidoreductase, EC 1.1.1.23
   NAD + L-Histidinol <=> NADH + H+ + L-Histidinal  (cytosol)
   Genes: 47715_._150_._peg_._2366 or 47715_._150_._peg_._2366

14. L-Histidinal:NAD+ oxidoreductase, EC 1.1.1.23
   H2O + NAD + L-Histidinal => NADH + 2 H+ + L-Histidine  (cytosol)
   Genes: 47715_._150_._peg_._2366 or 47715_._150_._peg_._2366

15. beta-Alanyl-N(pai)-methyl-L-histidine hydrolase, EC 3.4.13.20, 3.4.13.5
   H2O + Anserine <=> beta-Alanine + 1-Methylhistidine  (cytosol)
   Genes: 47715_._150_._peg_._1484

Genes: 47715_._150_._peg_._2358, 47715_._150_._peg_._2369, 47715_._150_._peg_._2368, 47715_._150_._peg_._182, 47715_._150_._peg_._2366, 47715_._150_._peg_._1870, 47715_._150_._peg_._2359, 47715_._150_._peg_._2360, 47715_._150_._peg_._1484, 47715_._150_._peg_._2362, 47715_._150_._peg_._805, 47715_._150_._peg_._2361, 47715_._150_._peg_._2899, 47715_._150_._peg_._2364, 47715_._150_._peg_._1040